AGORA2 Cutibacterium acnes ATCC 11828: Peptide metabolism
Organism: Cutibacterium acnes ATCC 11828
18 reactions and 4 genes.

1. Hydrolysis of L-alanyl-L-aspartate, EC 3.4.11.23
   L-alanyl-L-aspartate + H2O <-> L-alanine + L-aspartate  (cytosol)
   Genes: (TIIST44_RS11030 or TIIST44_RS01955) or TIIST44_RS10850 or TIIST44_RS03270 or TIIST44_RS03270

2. Hydrolysis of L-alanyl-L-glutamine, EC 3.4.11.23
   L-alanyl-L-glutamine + H2O <-> L-alanine + L-glutamine  (cytosol)
   Genes: (TIIST44_RS01955 or TIIST44_RS11030) or TIIST44_RS10850 or TIIST44_RS03270 or TIIST44_RS03270

3. Hydrolysis of L-alanyl-L-glutamate, EC 3.4.11.23
   L-alanyl-L-glutamate + H2O <-> L-alanine + L-glutamate  (cytosol)
   Genes: (TIIST44_RS11030 or TIIST44_RS01955) or TIIST44_RS10850 or TIIST44_RS03270 or TIIST44_RS03270

4. Hydrolysis of L-alanylglycine, EC 3.4.11.23
   L-alanylglycine + H2O <-> L-alanine + Glycine  (cytosol)
   Genes: (TIIST44_RS01955 or TIIST44_RS11030) or TIIST44_RS10850 or TIIST44_RS03270 or TIIST44_RS03270

5. Hydrolysis of L-alanyl-L-histidine, EC 3.4.11.23
   L-alanyl-L-histidine + H2O <-> L-alanine + L-histidine  (cytosol)
   Genes: (TIIST44_RS01955 or TIIST44_RS11030) or TIIST44_RS10850 or TIIST44_RS03270 or TIIST44_RS03270

6. Hydrolysis of L-alanyl-L-leucine, EC 3.4.11.23
   L-alanyl-L-leucine + H2O <-> L-alanine + L-leucine  (cytosol)
   Genes: (TIIST44_RS01955 or TIIST44_RS11030) or TIIST44_RS10850 or TIIST44_RS03270 or TIIST44_RS03270

7. Hydrolysis of L-alanyl-L-threonine, EC 3.4.11.23
   L-alanyl-L-threonine + H2O <-> L-alanine + L-threonine  (cytosol)
   Genes: (TIIST44_RS11030 or TIIST44_RS01955) or TIIST44_RS10850 or TIIST44_RS03270 or TIIST44_RS03270

8. Hydrolysis of L-methionyl-L-alanine, EC 3.4.11.23
   H2O + L-methionyl-L-alanine <-> L-alanine + L-methionine  (cytosol)
   Genes: (TIIST44_RS01955 or TIIST44_RS11030) or TIIST44_RS10850 or TIIST44_RS03270 or TIIST44_RS03270

9. Hydrolysis of Glycyl-L-methionine, EC 3.4.11.23
   Glycyl-L-methionine + H2O <-> Glycine + L-methionine  (cytosol)
   Genes: (TIIST44_RS01955 or TIIST44_RS11030) or TIIST44_RS10850 or TIIST44_RS03270 or TIIST44_RS03270

10. Hydrolysis of Glycyl-L-asparagine, EC 3.4.11.23
   Glycyl-L-asparagine + H2O <-> L-asparagine + Glycine  (cytosol)
   Genes: (TIIST44_RS11030 or TIIST44_RS01955) or TIIST44_RS10850 or TIIST44_RS03270 or TIIST44_RS03270

11. Hydrolysis of Glycyl-L-aspartate, EC 3.4.11.23
   Glycyl-L-aspartate + H2O <-> L-aspartate + Glycine  (cytosol)
   Genes: (TIIST44_RS01955 or TIIST44_RS11030) or TIIST44_RS10850 or TIIST44_RS03270 or TIIST44_RS03270

12. Hydrolysis of Glycyl-L-glutamine, EC 3.4.11.23
   Glycyl-L-glutamine + H2O <-> L-glutamine + Glycine  (cytosol)
   Genes: (TIIST44_RS01955 or TIIST44_RS11030) or TIIST44_RS10850 or TIIST44_RS03270 or TIIST44_RS03270

13. Hydrolysis of Glycyl-L-glutamate, EC 3.4.11.23
   Glycyl-L-glutamate + H2O <-> L-glutamate + Glycine  (cytosol)
   Genes: (TIIST44_RS11030 or TIIST44_RS01955) or TIIST44_RS10850 or TIIST44_RS03270 or TIIST44_RS03270

14. Hydrolysis of Glycylleucine, EC 3.4.11.2
   Glycylleucine + H2O <-> Glycine + L-leucine  (cytosol)
   Genes: (TIIST44_RS11030 or TIIST44_RS01955) or TIIST44_RS10850 or TIIST44_RS03270 or TIIST44_RS03270

15. Hydrolysis of Glycylphenylalanine, EC 3.4.11.2
   Glycylphenylalanine + H2O <-> Glycine + L-phenylalanine  (cytosol)
   Genes: (TIIST44_RS01955 or TIIST44_RS11030) or TIIST44_RS10850 or TIIST44_RS03270 or TIIST44_RS03270

16. Hydrolysis of Prolylglycine, EC 3.4.13.18
   Glycylproline + H2O <-> Glycine + L-proline  (cytosol)
   Genes: (TIIST44_RS11030 or TIIST44_RS01955) or TIIST44_RS10850 or TIIST44_RS03270 or TIIST44_RS03270

17. Hydrolysis of Glycyl-L-tyrosine, EC 3.4.11.23
   Glycyl-L-tyrosine + H2O <-> Glycine + L-tyrosine  (cytosol)
   Genes: (TIIST44_RS11030 or TIIST44_RS01955) or TIIST44_RS10850 or TIIST44_RS03270 or TIIST44_RS03270

18. Gly-Cys aminopeptidase
   Gly-Cys + H2O -> L-cysteine + Glycine  (cytosol)
   Genes: (TIIST44_RS01955 or TIIST44_RS11030) or TIIST44_RS10850 or TIIST44_RS03270 or TIIST44_RS03270